Cardiolipin Biosynthesis CL(i-13:0/i-14:0/a-13:0/18:2(9Z,11Z)) (SMP0057547, PW058468)

Organism: Homo sapiens
Category: Disease

Description
Cardiolipin (CL) is an important component of the inner mitochondrial membrane where it constitutes about 20% of the total lipid composition. It is essential for the optimal function of numerous enzymes that are involved in mitochondrial energy metabolism. (Wikipedia) Cardiolipin biosynthesis occurs mainly in the mitochondria, but there also exists an alternative synthesis route for CDP-diacylglycerol that takes place in the endoplasmic reticulum. This second route may supplement this pathway. All membrane-localized enzymes are coloured dark green in the image. First, dihydroxyacetone phosphate (or glycerone phosphate) from glycolysis is used by the cytosolic enzyme glycerol-3-phosphate dehydrogenase [NAD(+)] to synthesize sn-glycerol 3-phosphate. Second, the mitochondrial outer membrane enzyme glycerol-3-phosphate acyltransferase esterifies an acyl-group to the sn-1 position of sn-glycerol 3-phosphate to form 1-acyl-sn-glycerol 3-phosphate (lysophosphatidic acid or LPA). Third, the enzyme 1-acyl-sn-glycerol-3-phosphate acyltransferase converts LPA into phosphatidic acid (PA or 1,2-diacyl-sn-glycerol 3-phosphate) by esterifying an acyl-group to the sn-2 position of the glycerol backbone. PA is then transferred to the inner mitochondrial membrane to continue cardiolipin synthesis. Fourth, magnesium-dependent phosphatidate cytidylyltransferase catalyzes the conversion of PA into CDP-diacylglycerol. Fifth, CDP-diacylglycerol--glycerol-3-phosphate 3-phosphatidyltransferase synthesizes phosphatidylglycerophosphate (PGP). Sixth, phosphatidylglycerophosphatase and protein-tyrosine phosphatase dephosphorylates PGP to form phosphatidylglycerol (PG). Last, cardiolipin synthase catalyzes the synthesis of cardiolipin by transferring a phosphatidyl group from a second CDP-diacylglycerol to PG. It requires a divalent metal cation cofactor. Newly synthesized cardiolipins undergo remodeling, a process carried out by the enzyme tafazzin. A mutated tafazzin gene disrupts this post-synthetic remodeling and causes Barth syndrome (BTHS), an X-linked human disease (PMID: 16973164). BTHS patients seem to lack acyl specificity and consequently, many potential cardiolipin species can exist (PMID: 16226238).

Reactions and transport
1. NADH + Dihydroxyacetone phosphate + Hydrogen Ion => NAD + Glycerol 3-phosphate; catalysed by Glycerol-3-phosphate dehydrogenase [NAD(+)], cytoplasmic (GPD1)
2. Isotridecanoyl-CoA + Glycerol 3-phosphate => Coenzyme A + LPA(i-13:0/0:0); catalysed by Glycerol-3-phosphate acyltransferase 1, mitochondrial (GPAM)
3. LPA(i-13:0/0:0) + Isotetradecanoyl-CoA => Coenzyme A + PA(i-13:0/i-14:0); catalysed by 1-acyl-sn-glycerol-3-phosphate acyltransferase epsilon (AGPAT5)
4. Cytidine triphosphate + PA(i-13:0/i-14:0) => CDP-DG(i-13:0/i-14:0) + Pyrophosphate; catalysed by Phosphatidate cytidylyltransferase 2 (CDS2); EC 2.7.7.41
5. CDP-DG(i-13:0/i-14:0) + Glycerol 3-phosphate => Cytidine monophosphate + PGP(i-13:0/i-14:0); catalysed by CDP-diacylglycerol--glycerol-3-phosphate 3-phosphatidyltransferase, mitochondrial (PGS1); EC 2.7.8.5
6. Water + PGP(i-13:0/i-14:0) => Phosphate + PG(i-13:0/i-14:0); catalysed by Phosphatidylglycerophosphatase and protein-tyrosine phosphatase 1 (PTPMT1)
7. CDP-DG(a-13:0/18:2(9Z,11Z)) + PG(i-13:0/i-14:0) => Cytidine monophosphate + CL(i-13:0/i-14:0/a-13:0/18:2(9Z,11Z)); catalysed by Cardiolipin synthase (CRLS1)

Linked pathways
Glycolysis via Dihydroxyacetone phosphate

Proteins
Phosphatidate cytidylyltransferase 2 (CDS2, O95674); Cardiolipin synthase (CRLS1, Q9UJA2); CDP-diacylglycerol--glycerol-3-phosphate 3-phosphatidyltransferase, mitochondrial (PGS1, Q32NB8); Glycerol-3-phosphate acyltransferase 1, mitochondrial (GPAM, Q9HCL2); Glycerol-3-phosphate dehydrogenase [NAD(+)], cytoplasmic (GPD1, P21695); Phosphatidylglycerophosphatase and protein-tyrosine phosphatase 1 (PTPMT1, Q8WUK0); 1-acyl-sn-glycerol-3-phosphate acyltransferase epsilon (AGPAT5, Q9NUQ2)

Metabolites
CDP-DG(a-13:0/18:2(9Z,11Z)); CDP-DG(i-13:0/i-14:0); CL(i-13:0/i-14:0/a-13:0/18:2(9Z,11Z)); Coenzyme A; Cytidine monophosphate; Cytidine triphosphate; Dihydroxyacetone phosphate; Glycerol 3-phosphate; Hydrogen Ion; Isotetradecanoyl-CoA; Isotridecanoyl-CoA; LPA(i-13:0/0:0); NAD; NADH; PA(i-13:0/i-14:0); PG(i-13:0/i-14:0); PGP(i-13:0/i-14:0); Phosphate; Pyrophosphate; Water

References
PMID 16678169, PMID 21173190, PMID 22409430, PMID 18238778, PMID 16460752, PMID 24549054, PMID 7772607, PMID 14702039, PMID 17974005